D-erythronate degradation II in an organism or community that the file does not name
Subsystem of bin_219 (David-Lee86/min-com-choc), a genome-scale metabolic model of an organism or community that the file does not name. It holds 4 reactions and 4 genes.

reaction | equation | compartment | EC | gene rule | PMID
RXN-18591 | D-erythronate + NAD+ -> 2-dehydro-D-erythronate + NADH + H+ | cytosol | - | - | -
RXN-18593 | 2-dehydro-D-erythronate <-> 3-dehydro-D-erythronate | cytosol | - | bin_219_contig6_27821_28375_- | -
RXN-18594 | ATP + 3-dehydro-D-erythronate -> ADP + 3-dehydro-4-phospho-D-erythronate + H+ | cytosol | - | (bin_219_contig41_467_757_-) or (bin_219_contig6_30769_32058_-) | -
RXN-18589 | 3-dehydro-4-phospho-D-erythronate + H+ -> glycerone phosphate + CO2 | cytosol | - | bin_219_contig6_30131_30772_- | -

Genes: bin_219_contig41_467_757_-, bin_219_contig6_30769_32058_-, bin_219_contig6_30131_30772_-, bin_219_contig6_27821_28375_-